ptrich_4.1 (samseaver/Biochem_Informed_Mechanistic_Gradient_Opt): Histidine metabolism
Organism: an organism or community that the file does not name
10 reactions and 12 genes.
The model file names no subsystems; reactions are grouped by the subsystem or pathway that their identifiers have in BiGG, VMH, KEGG or MetaCyc, so a group may be only a fragment of its pathway.

1. 1-(5-Phospho-D-ribosyl)-ATP:pyrophosphate phosphoribosyl-transferase (rxn00789_d0), EC 2.4.2.17
   ATP + PRPP → PPi + H+ + Phosphoribosyl-ATP  (stroma)
   Genes: Potri.004G222400 or Potri.019G057200

2. Phosphoribosyl-ATP pyrophosphohydrolase (rxn02834_d0), EC 3.6.1.31
   H2O + Phosphoribosyl-ATP → PPi + 2 H+ + Phosphoribosyl-AMP  (stroma)
   Genes: Potri.001G391400

3. 1-(5-phospho-D-ribosyl)-AMP 1,6-hydrolase (rxn02835_d0), EC 3.5.4.19
   H2O + Phosphoribosyl-AMP ⇌ phosphoribosylformiminoaicar-phosphate  (stroma)
   Genes: Potri.001G391400

4. N-(5'-Phospho-D-ribosylformimino)-5-amino-1- (rxn03175_d0), EC 5.3.1.16
   phosphoribosylformiminoaicar-phosphate ⇌ phosphoribulosylformimino-AICAR-phosphate  (stroma)
   Genes: Potri.004G090500 or Potri.017G124800

5. Imidazole-glycerol-3-phosphate synthase (rxn03135_d0), EC 2.4.2.-, 4.1.3.-, 4.3.2.10
   L-Glutamine + phosphoribulosylformimino-AICAR-phosphate → L-Glutamate + H+ + D-erythro-imidazol-glycerol-phosphate + AICAR  (stroma)
   Genes: (Potri.001G267400 or Potri.009G061700) and (Potri.001G267400 or Potri.009G061700)

6. 5-Amino-2-oxopentanoate:2-oxoglutarate aminotransferase (rxn02320_d0), EC 2.6.1.9
   2-Oxoglutarate + L-histidinol-phosphate ⇌ L-Glutamate + imidazole acetol-phosphate  (stroma)
   Genes: Potri.013G113900

7. D-erythro-1-(Imidazol-4-yl)glycerol 3-phosphate hydro-lyase (rxn02473_d0), EC 4.2.1.19
   D-erythro-imidazol-glycerol-phosphate → H2O + imidazole acetol-phosphate  (stroma)
   Genes: Potri.010G087600

8. HISTIDPHOS-RXN (rxn27927_d0), EC 3.1.3.15
   H2O + L-histidinol-phosphate → Phosphate + L-Histidinol  (stroma)
   Genes: Potri.009G120600

9. L-Histidinol:NAD+ oxidoreductase (rxn02159_d0), EC 1.1.1.23
   NAD + L-Histidinol ⇌ NADH + H+ + L-Histidinal  (stroma)
   Genes: Potri.001G465300 or Potri.011G163400

10. L-Histidinal:NAD+ oxidoreductase (rxn00863_d0), EC 1.1.1.23
   H2O + NAD + L-Histidinal ⇌ NADH + 2 H+ + L-Histidine  (stroma)
   Genes: Potri.001G465300 or Potri.011G163400

Genes: Potri.004G222400, Potri.019G057200, Potri.001G465300, Potri.011G163400, Potri.013G113900, Potri.010G087600, Potri.001G391400, Potri.001G267400, Potri.009G061700, Potri.004G090500, Potri.017G124800, Potri.009G120600